553190.4 (emmamglass/PATHGENN): Purine metabolism
Organism: Gardnerella vaginalis 409-05
63 reactions and 60 genes.
The model file names no subsystems; reactions are grouped by the subsystem or pathway that their identifiers have in BiGG, VMH, KEGG or MetaCyc, so a group may be only a fragment of its pathway.
Gene identifiers with a prefix, such as syf:Synpcc7942_2454, appear to be sequence matches in KEGG and can belong to other species.

1. 1-(5'-Phosphoribosyl)-5-Amino-4-Imidazolecarboxamide:Pyrophosphate Phosphoribosyltransferase (rxn03039_c), EC 2.4.2.7
   5-Amino-4-imidazolecarboxyamide + PRPP → AICAR + PPi + H+  (cytosol)
   Genes: syf:Synpcc7942_2454 or gva:HMPREF0424_0834

2. 6-N-(1,2-Dicarboxyethyl)Amp Amp-Lyase (rxn35698_c), EC 4.3.2.2
   SAICAR ⇌ Fumarate + AICAR  (cytosol)
   Genes: gva:HMPREF0424_0707

3. 6-N-(1,2-dicarboxyethyl)AMP AMP-lyase (rxn27708_c), EC 4.3.2.2
   Adenylosuccinate ⇌ AMP + Fumarate  (cytosol)
   Genes: gva:HMPREF0424_0707

4. 10-Formyltetrahydrofolate:5'-phosphoribosyl-5-amino-4- (rxn27692_c), EC 2.1.2.3
   10-Formyltetrahydrofolate + AICAR ⇌ FAICAR + Tetrahydrofolate  (cytosol)
   Genes: gva:HMPREF0424_0832

5. Phosphoribosylglycinamide Formyltransferase (rxn32750_c), EC 2.1.2.2
   10-Formyltetrahydrofolate + GAR ⇌ H+ + Tetrahydrofolate + N-Formyl-GAR  (cytosol)
   Genes: gva:HMPREF0424_1029

6. Phosphoribosylformylglycinamidine Synthase (rxn32174_c), EC 6.3.5.3
   N-Formyl-GAR + H2O + ATP + L-Glutamine → ADP + Phosphate + L-Glutamate + H+ + 5'-Phosphoribosylformylglycinamidine  (cytosol)
   Genes: gva:HMPREF0424_1031

7. Phosphoribosylformylglycinamidine Cyclo-Ligase (rxn32851_c), EC 6.3.3.1
   5'-Phosphoribosylformylglycinamidine + ATP ⇌ AIR + ADP + Phosphate + H+  (cytosol)
   Genes: gva:HMPREF0424_1033 or clt:CM240_2724 or bpro:PMF13cell1_05378 or ruk:A4V00_16220

8. 5-Amino-1-(5-Phospho-D-Ribosyl)Imidazole:Carbon-Dioxide Ligase (Adp-Forming) (rxn05114_c), EC 6.3.4.18
   ATP + H2CO3 + AIR → 5-phosphoribosyl-5-carboxyaminoimidazole + ADP + Phosphate + 2 H+  (cytosol)
   Genes: gva:HMPREF0424_1039

9. IMP 1,2-hydrolase (decyclizing) (rxn30710_c), EC 2.1.2.3, 3.5.4.10
   FAICAR → H2O + IMP  (cytosol)
   Genes: gva:HMPREF0424_0832

10. IMP dehydrogenase (rxn27944_c), EC 1.1.1.205
   IMP + H2O + NAD ⇌ NADH + H+ + XMP  (cytosol)
   Genes: gva:HMPREF0424_0814 or gva:HMPREF0424_1082

11. Gmp Synthetase (rxn27919_c), EC 6.3.4.1, 6.3.5.2
   NH3 + XMP + ATP → PPi + AMP + 3 H+ + GMP  (cytosol)
   Genes: gva:HMPREF0424_0626

12. Guanylate Kinase (rxn32176_c), EC 2.7.4.8
   ATP + H+ + GMP ⇌ ADP + GDP  (cytosol)
   Genes: gva:HMPREF0424_0915

13. 5'-AMP nucleotidase (rxn30908_c), EC 3.1.3.5
   H2O + GMP ⇌ Phosphate + Guanosine  (cytosol)
   Genes: hip:CGSHiEE_04680 or bana:BARAN1_0251

14. Guanosine ribohydrolase (rxn15229_c), EC 3.2.2.1
   Guanosine + H2O ⇌ Guanine + beta-D-Ribofuranose  (cytosol)
   Genes: gva:HMPREF0424_0577 or gva:HMPREF0424_0319 or gva:HMPREF0424_1044

15. Diphosphate 5-Phospho-Alpha-D-Ribosyltransferase (rxn32386_c), EC 2.4.2.22, 2.4.2.7, 2.4.2.8
   PRPP + Guanine → GMP + PPi + H+  (cytosol)
   Genes: syf:Synpcc7942_2454 or gva:HMPREF0424_0834 or gva:HMPREF0424_0364 or gva:HMPREF0424_1133

16. Guanine Deaminase (rxn33256_c), EC 3.5.4.3
   H2O + H+ + Guanine → NH3 + XAN  (cytosol)
   Genes: rru:Rru_A0650

17. RXN0-363 (rxn32246_c), EC 3.2.2.1, 3.2.2.8
   Xanthosine + H2O ⇌ D-Ribose + XAN  (cytosol)
   Genes: gva:HMPREF0424_0577 or gva:HMPREF0424_0319 or gva:HMPREF0424_1044

18. Xmp:Pyrophosphate Phosphoribosyltransferase (rxn33365_c), EC 2.4.2.22, 2.4.2.8
   PRPP + XAN → PPi + H+ + XMP  (cytosol)
   Genes: gva:HMPREF0424_0364 or gva:HMPREF0424_1133

19. GMP synthase (rxn38134_c), EC 6.3.5.2
   H2O + ATP + L-Glutamine + XMP → PPi + AMP + L-Glutamate + 3 H+ + GMP  (cytosol)
   Genes: gva:HMPREF0424_0626

20. Xanthosine 5'-Phosphate Phosphohydrolase (rxn33762_c), EC 3.1.3.5
   H2O + XMP → Phosphate + Xanthosine  (cytosol)
   Genes: hip:CGSHiEE_04680 or bana:BARAN1_0251

21. Inosinase (rxn37600_c), EC 3.2.2.1, 3.2.2.2
   Inosine + H2O ⇌ HYXN + beta-D-Ribofuranose  (cytosol)
   Genes: gva:HMPREF0424_0577 or gva:HMPREF0424_0319 or gva:HMPREF0424_1044

22. Hypoxanthine Phosphoribosyltransferase (rxn32969_c), EC 2.4.2.8
   PRPP + HYXN → PPi + H+ + IMP  (cytosol)
   Genes: gva:HMPREF0424_1133

23. 5'-AMP nucleotidase (rxn30907_c), EC 3.1.3.5, 3.1.3.99
   H2O + IMP ⇌ Phosphate + Inosine  (cytosol)
   Genes: hip:CGSHiEE_04680 or bana:BARAN1_0251

24. ADENYLOSUCCINATE-SYNTHASE-RXN (rxn27686_c), EC 6.3.4.4
   GTP + L-Aspartate + IMP → Phosphate + GDP + 2 H+ + Adenylosuccinate  (cytosol)
   Genes: gva:HMPREF0424_0115

25. N-Ribosyladenine Ribohydrolase (rxn37586_c), EC 3.2.2.1, 3.2.2.7
   Adenosine + H2O ⇌ Adenine + beta-D-Ribofuranose  (cytosol)
   Genes: gva:HMPREF0424_0577 or gva:HMPREF0424_0319 or gva:HMPREF0424_1044

26. ADENPRIBOSYLTRAN-RXN (rxn38024_c), EC 2.4.2.7, 2.4.2.8
   PRPP + Adenine → PPi + AMP + H+  (cytosol)
   Genes: syf:Synpcc7942_2454 or gva:HMPREF0424_0834 or gva:HMPREF0424_1133

27. Amp Phosphoribohydrolase (rxn15018_c), EC 3.2.2.4
   H2O + AMP ⇌ alpha-D-Ribose 5-phosphate + Adenine  (cytosol)
   Genes: xpo:XPG1_2741

28. APS:ATP adenylyltransferase (rxn35431_c), EC 2.7.7.53
   APS + ATP → Sulfate + AppppA + H+  (cytosol)
   Genes: marm:YQ22_15820

29. P1,P4-Bis(5'-Adenosyl)-Tetraphosphate Adenylohydrolase (rxn00133_c), EC 3.6.1.17, 3.6.1.61
   H2O + AppppA ⇌ ATP + AMP + H+  (cytosol)
   Genes: pas:Pars_2202

30. ADP:ATP adenylyltransferase (rxn35428_c), EC 2.7.7.53
   ATP + ADP → Phosphate + H+ + AppppA  (cytosol)
   Genes: marm:YQ22_15820

31. Adenylate Cyclase, Nucleus (rxn35429_c), EC 4.6.1.1
   ATP → cAMP + PPi + H+  (cytosol)
   Genes: arp:NIES39_A07050 or lfs:HFV01_24045 or aba:Acid345_2395 or ter:Tery_3412

32. Guanylate Cyclase, Nucleus (rxn35443_c), EC 4.6.1.1, 4.6.1.2
   GTP → cGMP + PPi + H+  (cytosol)
   Genes: arp:NIES39_A07050 or lfs:HFV01_24045 or aba:Acid345_2395 or ter:Tery_3412

33. Sulfate Adenylyltransferase (rxn33490_c), EC 2.7.7.4
   PPi + APS → ATP + Sulfate  (cytosol)
   Genes: abq:ABAZ39_06030 or pcay:FRD00_13355 or pmob:HG718_01310 or azt:TSH58p_03810 or rpe:RPE_1761

34. Adenylylsulfate Kinase (rxn27688_c), EC 2.7.1.25
   ATP + APS ⇌ 3-phosphoadenylylsulfate + ADP + H+  (cytosol)
   Genes: abq:ABAZ39_06030 or pcay:FRD00_13355 or pmob:HG718_01310 or azt:TSH58p_03810 or rpe:RPE_1761

35. Allantoinase (rxn19141_c), EC 3.5.2.5
   (S)-(+)-allantoin + H2O → Allantoate + H+  (cytosol)
   Genes: gva:HMPREF0424_0775

36. Allantoate deiminase (rxn33359_c), EC 3.5.3.9
   H2O + 2 H+ + Allantoate ⇌ Ureidoglycine + CO2 + NH3  (cytosol)
   Genes: gva:HMPREF0424_0773

37. Glutamine Ribosylpyrophosphate 5-Phosphate Amidotransferase (rxn28100_c), EC 2.4.2.14
   H2O + L-Glutamine + PRPP → 5-Phosphoribosylamine + PPi + L-Glutamate + H+  (cytosol)
   Genes: gva:HMPREF0424_1032

38. Phosphoribosylglycinamide Synthetase (rxn27916_c), EC 6.3.4.13
   ATP + Glycine + 5-Phosphoribosylamine → ADP + Phosphate + H+ + GAR  (cytosol)
   Genes: gva:HMPREF0424_1034

39. Gtp Diphosphokinase (rxn33193_c), EC 2.7.6.5
   ATP + GTP ⇌ AMP + 2 H+ + Guanosine 5'-triphosphate,3'-diphosphate  (cytosol)
   Genes: gvh:HMPREF9231_0300 or gva:HMPREF0424_0704 or gva:HMPREF0424_1091

40. Guanosine-5'-Triphosphate,3'-Diphosphate Pyrophosphatase (rxn33412_c), EC 3.6.1.11, 3.6.1.40
   Guanosine 5'-triphosphate,3'-diphosphate + H2O → Guanosine 3',5'-bis(diphosphate) + Phosphate + H+  (cytosol)
   Genes: gva:HMPREF0424_0667

41. Guanosine-3',5'-bis(diphosphate) 3'-pyrophosphohydrolase (rxn33062_c), EC 3.1.7.2
   H2O + Guanosine 3',5'-bis(diphosphate) → PPi + GDP  (cytosol)
   Genes: gva:HMPREF0424_0704

42. 2'-Deoxyguanosine 5'-diphosphate:oxidized-thioredoxin (rxn30429_c), EC 1.17.4.1
   GDP + trdrd ⇌ dGDP + H2O + trdox  (cytosol)
   Genes: gva:HMPREF0424_0177 or jpo:G7058_09485 or gva:HMPREF0424_0176 or kcr:Kcr_0134

43. Dgmp Phosphotransferase (rxn32939_c), EC 2.7.4.12, 2.7.4.8
   ATP + H+ + dGMP ⇌ ADP + dGDP  (cytosol)
   Genes: gva:HMPREF0424_0915

44. dATP:pyruvate O2-phosphotransferase (rxn35430_c), EC 2.7.1.40
   Phosphoenolpyruvate + H+ + dGDP ⇌ Pyruvate + dGTP  (cytosol)
   Genes: gva:HMPREF0424_0607

45. GTP:pyruvate 2-O-phosphotransferase (rxn35442_c), EC 2.7.1.40
   GDP + Phosphoenolpyruvate + H+ ⇌ Pyruvate + GTP  (cytosol)
   Genes: gva:HMPREF0424_0607

46. dATP:pyruvate 2-O-phosphotransferase (rxn35439_c), EC 2.7.1.40
   Phosphoenolpyruvate + H+ + dADP ⇌ dATP + Pyruvate  (cytosol)
   Genes: gva:HMPREF0424_0607

47. dGTP triphosphohydrolase (rxn01352_c), EC 3.1.5.1
   dGTP + H2O ⇌ Deoxyguanosine + Triphosphate + H+  (cytosol)
   Genes: gva:HMPREF0424_1051

48. 2'-Deoxyguanosine 5'-triphosphate diphosphohydrolase (rxn32974_c), EC 3.6.1.-, 3.6.1.19
   H2O + dGTP → dGMP + PPi + 2 H+  (cytosol)
   Genes: cst:CLOST_0588 or gva:HMPREF0424_0340

49. 2'-Deoxyguanosine 5'-monophosphate phosphohydrolase (rxn32378_c), EC 3.1.3.5
   H2O + dGMP → Phosphate + Deoxyguanosine  (cytosol)
   Genes: hip:CGSHiEE_04680 or bana:BARAN1_0251

50. 2'-Deoxyadenosine 5'-diphosphate:oxidized-thioredoxin (rxn30428_c), EC 1.17.4.1
   ADP + trdrd ⇌ dADP + H2O + trdox  (cytosol)
   Genes: gva:HMPREF0424_0177 or jpo:G7058_09485 or gva:HMPREF0424_0176 or kcr:Kcr_0134

51. Atp:Damp Phosphotransferase (rxn32473_c), EC 2.7.4.11, 2.7.4.3
   dAMP + ATP + H+ ⇌ ADP + dADP  (cytosol)
   Genes: gva:HMPREF0424_0272

52. 2'-Deoxyinosine-5'-triphosphate pyrophosphohydrolase (rxn02518_c), EC 3.6.1.-, 3.6.1.19
   dITP + H2O → dIMP + PPi + 2 H+  (cytosol)
   Genes: cst:CLOST_0588 or gva:HMPREF0424_0340

53. GTP diphosphohydrolase (diphosphate-forming) (rxn33568_c), EC 3.6.1.19, 3.6.1.8
   H2O + GTP → PPi + 2 H+ + GMP  (cytosol)
   Genes: cst:CLOST_0588 or gva:HMPREF0424_0340

54. Inosine 5'-triphosphate pyrophosphohydrolase (rxn32148_c), EC 3.6.1.-, 3.6.1.19, 3.6.1.8
   ITP + H2O → PPi + 2 H+ + IMP  (cytosol)
   Genes: cst:CLOST_0588 or gva:HMPREF0424_0340

55. 3.6.4.9-RXN (rxn38233_c), EC 3.6.1.15, 3.6.1.3, 3.6.1.5
   H2O + ATP → ADP + Phosphate + H+  (cytosol)
   Genes: mbur:EQU24_09900 or cki:Calkr_2296 or cmq:B840_02390 or gva:HMPREF0424_0629 or opr:Ocepr_0567

56. Adenylokinase (rxn27685_c), EC 2.7.4.3
   ATP + AMP + H+ ⇌ 2 ADP  (cytosol)
   Genes: gva:HMPREF0424_0272

57. 5'-Nucleotidase (rxn31973_c), EC 3.1.3.5
   H2O + AMP → Phosphate + Adenosine  (cytosol)
   Genes: hip:CGSHiEE_04680 or bana:BARAN1_0251

58. 2'-Deoxyadenosine 5'-monophosphate phosphohydrolase (rxn33474_c), EC 3.1.3.5
   H2O + dAMP → Deoxyadenosine + Phosphate  (cytosol)
   Genes: hip:CGSHiEE_04680 or bana:BARAN1_0251

59. 5-carboxyamino-1-(5-phospho-D-ribosyl)imidazole carboxymutase (rxn05115_c), EC 5.4.99.18
   5'-Phosphoribosyl-4-carboxy-5-aminoimidazole → H+ + 5-phosphoribosyl-5-carboxyaminoimidazole  (cytosol)
   Genes: gva:HMPREF0424_1038

60. Phosphoribosylaminoimidazole-Succinocarboxamide Synthetase (rxn37546_c), EC 6.3.2.6
   ATP + L-Aspartate + 5'-Phosphoribosyl-4-carboxy-5-aminoimidazole → ADP + Phosphate + 2 H+ + SAICAR  (cytosol)
   Genes: gva:HMPREF0424_1030

61. P1,P4-Bis(5'-nucleosyl)-tetraphosphate nucleotidohydrolase (rxn02020_c), EC 3.6.1.17
   XppppX + H2O → H+ + XMP + XTP  (cytosol)
   Genes: pas:Pars_2202

62. XTP pyrophosphohydrolase (rxn01962_c), EC 3.6.1.-, 3.6.1.19, 3.6.1.66
   XTP + H2O → PPi + 2 H+ + XMP  (cytosol)
   Genes: cst:CLOST_0588 or gva:HMPREF0424_0340

63. Bis(5'-Nucleosyl)-Tetraphosphatase (Asymmetrical) (rxn32324_c), EC 3.6.1.17
   GppppG + H2O → GTP + H+ + GMP  (cytosol)
   Genes: pas:Pars_2202